One subsystem of 1235790.0 (lanl/friendlyNets), a genome-scale metabolic model of Eubacterium sp. 14-2: 6 reactions and 8 genes.
The model file names no subsystems; reactions are grouped by the subsystem or pathway that their identifiers have in BiGG, VMH, KEGG or MetaCyc, so a group may be only a fragment of its pathway.

1. (3R)-3-Hydroxybutanoyl-CoA hydro-lyase, EC 4.2.1.55
   (R)-3-Hydroxybutanoyl-CoA <=> Crotonyl-CoA + H2O  (cytosol)
   Genes: EOT24519.1

2. (R)-Glycerate:NAD+ oxidoreductase, EC 1.1.1.60
   Glycerate + NAD <=> Tartronate semialdehyde + NADH + H+  (cytosol)
   Genes: EOT27151.1

3. (R)-Glycerate:NADP+ oxidoreductase, EC 1.1.1.60
   NADP + Glycerate <=> NADPH + H+ + Tartronate semialdehyde  (cytosol)
   Genes: EOT27151.1

4. (R,R)-tartrate hydro-lyase (oxaloacetate-forming), EC 4.2.1.32
   Tartrate => H2O + Oxaloacetate  (cytosol)
   Genes: EOT22717.1 or EOT22716.1

5. 4-hydroxy-2-oxoglutarate glyoxylate-lyase (pyruvate-forming), EC 4.1.3.16, 4.1.3.42
   4-Hydroxy-2-oxoglutarate <=> Glyoxalate + Pyruvate  (cytosol)
   Genes: EOT26871.1 and EOT26871.1

6. 2-Phosphoglycolate phosphohydrolase, EC 3.1.3.18
   2-Phosphoglycolate + H2O => Glycolate + Phosphate  (cytosol)
   Genes: EOT22602.1 or EOT23602.1 or EOT28668.1

Subsystem: Glyoxylate and dicarboxylate metabolism